ubiquinol-8 biosynthesis (eukaryotic) in Xylanibacter ruminicola
Subsystem of 839.0 (lanl/friendlyNets), a genome-scale metabolic model of Xylanibacter ruminicola. It holds 3 reactions.
The model file names no subsystems; reactions are grouped by the subsystem or pathway that their identifiers have in BiGG, VMH, KEGG or MetaCyc, so a group may be only a fragment of its pathway.

1. RXN-9277 (rxn25474_c0), EC 1.14.13.-
   NADPH + O2 + H+ + 3-Octaprenyl-4-hydroxybenzoate → 3,4-dihydroxy-5-all-trans-octaprenylbenzoate + H2O + NADP  (cytosol)

2. 3-octaprenyl-4,5-dihydroxybenzoate methyltransferase (rxn22114_c0), EC 2.1.1.114
   S-Adenosyl-L-methionine + 3,4-dihydroxy-5-all-trans-octaprenylbenzoate → S-Adenosyl-homocysteine + H+ + 3-(3,7,11,15,19,23-octamethyltetracosa-2,6,10,14,18,22-hexaenyl) -4-hydroxy-5-methoxy-benzoic acid  (cytosol)

3. RXN-9283 (rxn25479_c0), EC 4.1.1.-
   3-(3,7,11,15,19,23-octamethyltetracosa-2,6,10,14,18,22-hexaenyl) -4-hydroxy-5-methoxy-benzoic acid + H+ → CO2 + 2-Octaprenyl-6-methoxyphenol  (cytosol)